Glycerophospholipid metabolism in Gardnerella vaginalis
Subsystem of 2702.338 (emmamglass/bacterialvaginosis_interactions), a genome-scale metabolic model of Gardnerella vaginalis. It holds 8 reactions and 7 genes.
The model file names no subsystems; reactions are grouped by the subsystem or pathway that their identifiers have in BiGG, VMH, KEGG or MetaCyc, so a group may be only a fragment of its pathway.
Identifiers like gva:HMPREF0424_1234 are KEGG genes, often of other species, which seem to stand in for this genome's matching genes.

1. 1.1.1.8-RXN, EC 1.1.1.94
   Glycerol-3-phosphate + NAD <=> Glycerone-phosphate + NADH + H+  (cytosol)
   Genes: gva:HMPREF0424_1234

2. Glycerol-3-Phosphate Dehydrogenase (Nad(P)+)-(Nadp), EC 1.1.1.94
   NADP + Glycerol-3-phosphate <=> NADPH + H+ + Glycerone-phosphate  (cytosol)
   Genes: gva:HMPREF0424_1234

3. cardiolipin synthase, EC 2.7.8.-
   2 Phosphatidylglycerol <=> Glycerol + Cardiolipin  (cytosol)
   Genes: xph:XppCFBP6546_13635

4. Cdp-Diacylglycerol:Phosphatidylglycerol 3-Phosphatidyltransferase, EC 2.7.8.-
   CDP-diacylglycerol + Phosphatidylglycerol <=> Cardiolipin + CMP + H+  (cytosol)
   Genes: gva:HMPREF0424_0802

5. Phsophatidyl-L-serine carboxy-lyase, EC 4.1.1.65
   ps_BS + H+ <=> Phosphatidylethanolamine + CO2  (cytosol)
   Genes: tts:Ththe16_1193

6. CTP:phosphatidate cytidyltransferase, EC 2.7.7.41
   CTP + 1,2-diacyl-sn-glycerol 3-phosphate <=> PPi + CDP-diacylglycerol  (cytosol)
   Genes: gva:HMPREF0424_0805

7. CDPdiacylglycerol:sn-glycerol-3-phosphate 3-phosphatidyltransferase, EC 2.7.8.5
   CDP-diacylglycerol + Glycerol-3-phosphate <=> Phosphatidylglycerophosphate + CMP + H+  (cytosol)
   Genes: gva:HMPREF0424_0840 or gva:HMPREF0424_1023

8. CTP:sn-glycerol-3-phosphate cytidylyltransferase, EC 2.7.7.39
   CTP + Glycerol-3-phosphate <=> PPi + CDPglycerol  (cytosol)

Genes: gva:HMPREF0424_1234, xph:XppCFBP6546_13635, gva:HMPREF0424_0840, gva:HMPREF0424_1023, tts:Ththe16_1193, gva:HMPREF0424_0805, gva:HMPREF0424_0802